Cardiolipin Biosynthesis CL(i-14:0/18:0/i-20:0/i-24:0) (PW326344)

Organism: Mus musculus
Category: Metabolic
Propagated by homology from PW242071

Summary:
Cardiolipin (CL) is an important component of the inner mitochondrial membrane where it constitutes about 20% of the total lipid composition. It is essential for the optimal function of numerous enzymes that are involved in mitochondrial energy metabolism (Wikipedia). Cardiolipin biosynthesis occurs mainly in the mitochondria, but there also exists an alternative synthesis route for CDP-diacylglycerol that takes place in the endoplasmic reticulum. This second route may supplement this pathway. All membrane-localized enzymes are coloured dark green in the image. First, dihydroxyacetone phosphate (or glycerone phosphate) from glycolysis is used by the cytosolic enzyme glycerol-3-phosphate dehydrogenase [NAD(+)] to synthesize sn-glycerol 3-phosphate. Second, the mitochondrial outer membrane enzyme glycerol-3-phosphate acyltransferase esterifies an acyl-group to the sn-1 position of sn-glycerol 3-phosphate to form 1-acyl-sn-glycerol 3-phosphate (lysophosphatidic acid or LPA). Third, the enzyme 1-acyl-sn-glycerol-3-phosphate acyltransferase converts LPA into phosphatidic acid (PA or 1,2-diacyl-sn-glycerol 3-phosphate) by esterifying an acyl-group to the sn-2 position of the glycerol backbone. PA is then transferred to the inner mitochondrial membrane to continue cardiolipin synthesis. Fourth, magnesium-dependent phosphatidate cytidylyltransferase catalyzes the conversion of PA into CDP-diacylglycerol. Fifth, CDP-diacylglycerol--glycerol-3-phosphate 3-phosphatidyltransferase synthesizes phosphatidylglycerophosphate (PGP). Sixth, phosphatidylglycerophosphatase and protein-tyrosine phosphatase dephosphorylates PGP to form phosphatidylglycerol (PG). Last, cardiolipin synthase catalyzes the synthesis of cardiolipin by transferring a phosphatidyl group from a second CDP-diacylglycerol to PG. It requires a divalent metal cation cofactor.

Proteins:
Glycerol-3-phosphate dehydrogenase [NAD(+)], cytoplasmic (Gpd1, P13707); Glycerol-3-phosphate dehydrogenase [NAD(+)], cytoplasmic (Gpd1, Q5DTS5); 1-Acyl-sn-glycerol-3-phosphate acyltransferase epsilon (Agpat5, Q9D1E8); 1-acyl-sn-glycerol-3-phosphate acyltransferase epsilon (Agpat5, Q8CGN6); Phosphatidate cytidylyltransferase 2 (Cds2, Q99L43); Phosphatidate cytidylyltransferase 2 (Cds2, Q6NSU1); CDP-diacylglycerol--glycerol-3-phosphate 3-phosphatidyltransferase, mitochondrial (Pgs1, Q8BHF7); CDP-diacylglycerol--glycerol-3-phosphate 3-phosphatidyltransferase, mitochondrial (Pgs1, Q8R4R7); Phosphatidylglycerophosphatase and protein-tyrosine phosphatase 1 (Ptpmt1, Q66GT5); Phosphatidylglycerophosphatase and protein-tyrosine phosphatase 1 (Ptpmt1, Q9D622); Glycerol-3-phosphate acyltransferase; Cardiolipin synthase

Genes in the diagram:
Gpam, Crls1

Metabolites:
CDP-DG(i-20:0/i-24:0); Coenzyme A; Cytidine monophosphate; Cytidine triphosphate; Dihydroxyacetone phosphate; Glycerol 3-phosphate; Hydrogen Ion; Isotetradecanoyl-CoA; LysoPA(i-14:0/0:0); NAD; NADH; PG(16:0/16:0); Phosphate; Pyrophosphate; Stearoyl-CoA; Water

Reactions among these elements:
1. Dihydroxyacetone phosphate + NADH => Glycerol 3-phosphate + NAD; catalyst: Glycerol-3-phosphate dehydrogenase [NAD(+)], cytoplasmic (Gpd1)
2. Isotetradecanoyl-CoA + Glycerol 3-phosphate => Coenzyme A + LysoPA(i-14:0/0:0); catalyst: Glycerol-3-phosphate acyltransferase